One subsystem of AGORA2 Paenibacillus sp ICGEB2008, a genome-scale metabolic model of Paenibacillus sp ICGEB2008, version 2.01: 3 reactions and 6 genes.
Reactions are grouped by the subsystem they have in other AGORA2 strains.

1. Formate Dehydrogenase, EC 1.2.1.2
   Formate + NAD+ → CO2 + NADH  (cytoplasm)
   Genes: Paenibacillus_sp_ICGEB2008__.RAST.CDS.4619 or Paenibacillus_sp_ICGEB2008__.RAST.CDS.2610 or Paenibacillus_sp_ICGEB2008__.RAST.CDS.4617

2. Glyoxylate Oxidase
   glyoxylate + H2O + NAD+ → 2 H+ + NADH + oxalate(2-)  (cytoplasm)
   Genes: Paenibacillus_sp_ICGEB2008__.RAST.CDS.268 or Paenibacillus_sp_ICGEB2008__.RAST.CDS.1291

3. Phosphoglycolate Phosphatase, EC 3.1.3.18
   2-phosphonatoglycolate(3-) + H2O → glycolate + phosphate  (cytoplasm)
   Genes: Paenibacillus_sp_ICGEB2008__.RAST.CDS.607

Subsystem: Glyoxylate and dicarboxylate metabolism